One subsystem of ATLASmodel_new (apachecolab/GEM-Generation-Pipeline), a genome-scale metabolic model of an organism or community that the file does not name: 32 reactions.
The model file names no subsystems; reactions are grouped by the subsystem or pathway that their identifiers have in BiGG, VMH, KEGG or MetaCyc, so a group may be only a fragment of its pathway.

- 2-Acetolactate <-> CO2 + Acetoin. R1620, no gene assigned.
- NADH|DPNH|Reducednicotinamide adenine dinucleotide| + H+ + Diacetyl <-> NAD+|NAD|Nicotinamideadenine dinucleotide|DPN|Diphosphopyridinenucleotide|Nadide| + Acetoin. R242, no gene assigned.
- NADH|DPNH|Reducednicotinamide adenine dinucleotide| + H+ + Succinate semialdehyde <-> NAD+|NAD|Nicotinamideadenine dinucleotide|DPN|Diphosphopyridinenucleotide|Nadide| + 4-Hydroxybutanoic acid. R316, no gene assigned.
- NAD+|NAD|Nicotinamideadenine dinucleotide|DPN|Diphosphopyridinenucleotide|Nadide| + (S,S)-Butane-2,3-diol <-> NADH|DPNH|Reducednicotinamide adenine dinucleotide| + H+ + (S)-Acetoin. R426, no gene assigned.
- NADH|DPNH|Reducednicotinamide adenine dinucleotide| + H+ + Diacetyl <-> NAD+|NAD|Nicotinamideadenine dinucleotide|DPN|Diphosphopyridinenucleotide|Nadide| + (S)-Acetoin. R137425, no gene assigned.
- NAD+|NAD|Nicotinamideadenine dinucleotide|DPN|Diphosphopyridinenucleotide|Nadide| + meso-2,3-Butanediol <-> NADH|DPNH|Reducednicotinamide adenine dinucleotide| + H+ + (S)-Acetoin. R137448, no gene assigned.
- NADH|DPNH|Reducednicotinamide adenine dinucleotide| + H+ + Butanal <-> NAD+|NAD|Nicotinamideadenine dinucleotide|DPN|Diphosphopyridinenucleotide|Nadide| + 1-Butanol. R570, no gene assigned.
- H2O + NAD+|NAD|Nicotinamideadenine dinucleotide|DPN|Diphosphopyridinenucleotide|Nadide| + 3-Butyn-1-al <-> NADH|DPNH|Reducednicotinamide adenine dinucleotide| + H+ + 3-Butynoate. R1811, no gene assigned.
- NAD+|NAD|Nicotinamideadenine dinucleotide|DPN|Diphosphopyridinenucleotide|Nadide| + CoA|CoenzymeA|CoA-SH| + Butanal <-> NADH|DPNH|Reducednicotinamide adenine dinucleotide| + H+ + Butanoyl-CoA. R2959, no gene assigned.
- NADPH + H+ + Butanoyl-CoA <-> NADP+|NADP|Nicotinamideadenine dinucleotide phosphate|beta-Nicotinamideadenine dinucleotide phosphate|TPN|Triphosphopyridinenucleotide| + CoA|CoenzymeA|CoA-SH| + Butanal. R3059, no gene assigned.
- NADPH + H+ + Succinyl-CoA <-> NADP+|NADP|Nicotinamideadenine dinucleotide phosphate|beta-Nicotinamideadenine dinucleotide phosphate|TPN|Triphosphopyridinenucleotide| + CoA|CoenzymeA|CoA-SH| + Succinate semialdehyde. R3050, no gene assigned.
- Orthophosphate + Butanoyl-CoA <-> CoA|CoenzymeA|CoA-SH| + Butanoylphosphate. R27685, no gene assigned.
- CoA|CoenzymeA|CoA-SH| + Acetoacetate <-> H2O + Acetoacetyl-CoA. R127276, no gene assigned.
- ATP + CoA|CoenzymeA|CoA-SH| + Acetoacetate <-> Diphosphate + AMP + Acetoacetyl-CoA. R133776, no gene assigned.
- ATP + CoA|CoenzymeA|CoA-SH| + Butanoic acid <-> Diphosphate + AMP + Butanoyl-CoA. R133770, no gene assigned.
- Acetyl-CoA|Acetylcoenzyme A| + Butanoic acid <-> Acetate + Butanoyl-CoA. R117712, no gene assigned.
- Acetyl-CoA|Acetylcoenzyme A| + 4-Hydroxybutanoic acid <-> Acetate + 4-Hydroxybutyryl-CoA. R117727, no gene assigned.
- Acetyl-CoA|Acetylcoenzyme A| + (R)-2-Hydroxyglutarate <-> Acetate + 2-Hydroxyglutaryl-CoA. R117729, no gene assigned.
- H2O + Glutaconyl-1-CoA <-> 2-Hydroxyglutaryl-CoA. R132399, no gene assigned.
- H2O + Vinylacetyl-CoA <-> 4-Hydroxybutyryl-CoA. R132458, no gene assigned.
- ATP + Butanoic acid <-> ADP + Butanoylphosphate. R60071, no gene assigned.
- NADPH + H+ + Succinate semialdehyde <-> NADP+|NADP|Nicotinamideadenine dinucleotide phosphate|beta-Nicotinamideadenine dinucleotide phosphate|TPN|Triphosphopyridinenucleotide| + 4-Hydroxybutanoic acid. R1031, no gene assigned.
- NADPH + H+ + Butanal <-> NADP+|NADP|Nicotinamideadenine dinucleotide phosphate|beta-Nicotinamideadenine dinucleotide phosphate|TPN|Triphosphopyridinenucleotide| + 1-Butanol. R1337, no gene assigned.
- NAD+|NAD|Nicotinamideadenine dinucleotide|DPN|Diphosphopyridinenucleotide|Nadide| + (R)-Acetoin <-> NADH|DPNH|Reducednicotinamide adenine dinucleotide| + H+ + Diacetyl. R137424, no gene assigned.
- NAD+|NAD|Nicotinamideadenine dinucleotide|DPN|Diphosphopyridinenucleotide|Nadide| + meso-2,3-Butanediol <-> NADH|DPNH|Reducednicotinamide adenine dinucleotide| + H+ + (R)-Acetoin. R137449, no gene assigned.
- NAD+|NAD|Nicotinamideadenine dinucleotide|DPN|Diphosphopyridinenucleotide|Nadide| + (R,R)-Butane-2,3-diol <-> NADH|DPNH|Reducednicotinamide adenine dinucleotide| + H+ + (R)-Acetoin. R137450, no gene assigned.
- NAD+|NAD|Nicotinamideadenine dinucleotide|DPN|Diphosphopyridinenucleotide|Nadide| + (S,S)-Butane-2,3-diol <-> NADH|DPNH|Reducednicotinamide adenine dinucleotide| + H+ + Acetoin. R137451, no gene assigned.
- NAD+|NAD|Nicotinamideadenine dinucleotide|DPN|Diphosphopyridinenucleotide|Nadide| + (R)-Malate <-> NADH|DPNH|Reducednicotinamide adenine dinucleotide| + CO2 + Pyruvate + H+. R137544, no gene assigned.
- H2O + 3-Butynoate <-> Acetoacetate. R132897, no gene assigned.
- H2O + (R)-3-((R)-3-Hydroxybutanoyloxy)butanoate <-> 2 (R)-3-Hydroxybutanoate. R126927, no gene assigned.
- Vinylacetyl-CoA <-> Crotonoyl-CoA. R133438, no gene assigned.
- (R)-Malate <-> H2O + Maleic acid. R137818, no gene assigned.

Subsystem: Butanoate metabolism